Lipopolysaccharide biosynthesis in Salmonella enterica subsp enterica serovar Newport str JS09102
Subsystem of AGORA2 Salmonella enterica subsp enterica serovar Newport str JS09102, a genome-scale metabolic model of Salmonella enterica subsp enterica serovar Newport str JS09102, version 2.01. It holds 30 reactions and 33 genes.

1. 3-deoxy-D-manno-octulosonic-acid 8-phosphate synthease, reversible, EC 2.5.1.55
   D-Arabinose 5-phosphate + H2O + Phosphoenolpyruvate <=> 3-Deoxy-D-manno-octulosonate 8-phosphate + phosphate  (cytosol)
   Genes: G209_RS30940

2. 3-deoxy-manno-octulosonate-8-phosphatase, EC 3.1.3.45
   H2O + 3-Deoxy-D-manno-octulosonate 8-phosphate => 3-Deoxy-D-manno-2-octulosonate + phosphate  (cytosol)
   Genes: G209_RS33390

3. 3-deoxy-manno-octulosonate cytidylyltransferase, EC 2.7.7.38
   CTP + 3-Deoxy-D-manno-2-octulosonate => CMP-3-deoxy-D-manno-octulosonate + Diphosphate  (cytosol)
   Genes: (WP_000011576.1 or G209_RS27380) or (G209_RS40615 or WP_000922422.1)

4. 3-deoxy-D-manno-octulosonic acid transferase, EC 2.4.99.13
   CMP-3-deoxy-D-manno-octulosonate + KDO-lipid IV(A) <=> CMP + H+ + KDO(2)-lipid IV(A)  (cytosol)

5. Endotoxin Synthesis (lauroyl transferase), EC 2.3.1.-
   Dodecanoyl-ACP (n-C12:0ACP) + KDO(2)-lipid IV(A) => acyl carrier protein + KDO(2)-lipid IV(A) with laurate  (cytosol)
   Genes: G209_RS27945 or G209_RS49485 or WP_000163973.1 or G209_RS31845

6. Endotoxin Synthesis (myristoyl transferase), EC 2.3.1.-
   KDO(2)-lipid IV(A) with laurate + Myristoyl-ACP (n-C14:0ACP) => acyl carrier protein + KDO(2)-lipid (A)  (cytosol)
   Genes: WP_000448401.1

7. heptosyltransferase I (LPS core synthesis), EC 2.4.1.-
   ADP-L-glycero-D-manno-heptose + KDO(2)-lipid (A) => ADP + H+ + heptosyl-kdo2-lipidA  (cytosol)
   Genes: G209_RS39545

8. heptosyltransferase II (LPS core synthesis), EC 2.4.1.-
   ADP-L-glycero-D-manno-heptose + heptosyl-kdo2-lipidA => ADP + H+ + heptosyl-heptosyl-kdo2-lipidA  (cytosol)
   Genes: G209_RS39540

9. LPS heptose kinase I (LPS core synthesis), EC 2.7.1.166
   ATP + heptosyl-heptosyl-kdo2-lipidA => ADP + H+ + phospho-heptosyl-heptosyl-kdo2-lipidA  (cytosol)
   Genes: G209_RS39590

10. heptosyltransferase III (LPS core synthesis), EC 2.4.1.-
   ADP-L-glycero-D-manno-heptose + phospho-heptosyl-heptosyl-kdo2-lipidA => ADP + H+ + heptosyl-phospho-heptosyl-heptosyl-kdo2-lipidA  (cytosol)
   Genes: G209_RS39600

11. LPS heptose kinase II (LPS core synthesis), EC 2.7.1.167
   ATP + heptosyl-phospho-heptosyl-heptosyl-kdo2-lipidA => ADP + H+ + phospho-heptosyl-phospho-heptosyl-heptosyl-kdo2-lipidA  (cytosol)
   Genes: G209_RS39565

12. 3-deoxy-D-manno-octulosonic acid transferase III (LPS core biosynthesis), EC 2.4.99.12
   CMP-3-deoxy-D-manno-octulosonate + phospho-heptosyl-phospho-heptosyl-heptosyl-kdo2-lipidA => CMP + H+ + kdo-phospho-heptosyl-phospho-heptosyl-heptosyl-kdo2-lipidA  (cytosol)
   Genes: G209_RS39560

13. rhamnosyltransferase I (LPS core biosynthesis), EC 2.4.1.-
   dTDP-L-rhamnose + kdo-phospho-heptosyl-phospho-heptosyl-heptosyl-kdo2-lipidA => dTDP + H+ + inner core oligosaccharide lipid A (E coli)  (cytosol)

14. glucosyltransferase I (LPS core synthesis), EC 2.4.1.-
   inner core oligosaccharide lipid A (E coli) + UDPglucose => glucosyl-inner core oligosaccharide lipid A + H+ + UDP  (cytosol)
   Genes: G209_RS39595

15. galactosyltransferase I (LPS core synthesis), EC 2.4.1.-
   glucosyl-inner core oligosaccharide lipid A + UDPglucose => galactosyl-glucosyl-inner core oligosaccharide lipid A + H+ + UDP  (cytosol)
   Genes: G209_RS39580

16. glucosyltransferase II (LPS core synthesis), EC 2.4.1.-
   galactosyl-glucosyl-inner core oligosaccharide lipid A + UDPglucose => glucosyl-galactosyl-glucosyl-inner core oligosaccharide lipid A + H+ + UDP  (cytosol)

17. glucosyltransferase III (LPS core synthesis), EC 2.4.1.-
   glucosyl-galactosyl-glucosyl-inner core oligosaccharide lipid A + UDPglucose => glucosyl-glucosyl-galactosyl-glucosyl-inner core oligosaccharide lipid A + H+ + UDP  (cytosol)

18. heptosyltransferase IV (LPS core synthesis), EC 2.4.1.56
   ADP-L-glycero-D-manno-heptose + glucosyl-glucosyl-galactosyl-glucosyl-inner core oligosaccharide lipid A => ADP + core oligosaccharide lipid A + H+  (cytosol)
   Genes: G209_RS39555

19. 3-deoxy-D-manno-octulosonic acid transferase, EC 2.4.99.12
   CMP-3-deoxy-D-manno-octulosonate + 2,3,23-Tetrakis(beta-hydroxymyristoyl)-D-glucosaminyl-1,6-beta-D-glucosamine 1,4-bisphosphate => CMP + H+ + KDO-lipid IV(A)  (cytosol)

20. sedoheptulose 7-phosphate isomerase (reversible), EC 5.3.1.-
   Sedoheptulose 7-phosphate <=> D-Glycero-D-manno-heptose 7-phosphate  (cytosol)

21. D-glycero-D-manno-heptose 7-phosphate kinase, EC 2.7.1.167, 2.7.7.70
   ATP + D-Glycero-D-manno-heptose 7-phosphate => ADP + D-Glycero-D-manno-heptose 1,7-bisphosphate + H+  (cytosol)

22. D-glycero-D-manno-heptose 1,7-bisphosphate phosphatase, EC 3.1.3.82, 3.1.3.83
   D-Glycero-D-manno-heptose 1,7-bisphosphate + H2O => D-Glycero-D-manno-heptose 1-phosphate + phosphate  (cytosol)
   Genes: G209_RS40745 or WP_000830106.1

23. D-glycero-D-manno-hepose 1-phosphate adenyltransferase, EC 2.7.1.167, 2.7.7.70
   ATP + D-Glycero-D-manno-heptose 1-phosphate + H+ => ADP-D-glycero-D-manno-heptose + Diphosphate  (cytosol)

24. ADP-D-glycero-D-manno-heptose epimerase, EC 5.1.3.20
   ADP-D-glycero-D-manno-heptose => ADP-L-glycero-D-manno-heptose  (cytosol)
   Genes: G209_RS39535 or WP_000525756.1

25. dTDP-4-dehydrorhamnose reductase, reversible, EC 1.1.1.133
   dTDP-4-dehydro-6-deoxy-L-mannose(2-) + H+ + NADPH <=> dTDP-L-rhamnose + NADP+  (cytosol)
   Genes: G209_RS32845 or G209_RS32845

26. UDP-3-O-acetylglucosamine deacetylase, EC 3.5.1.108
   H2O + UDP-3-O-(3-hydroxytetradecanoyl)-N-acetylglucosamine => Acetate + UDP-3-O-(3-hydroxytetradecanoyl)-D-glucosamine  (cytosol)
   Genes: WP_000595487.1 or G209_RS40165

27. UDP-3-O-(3-hydroxymyristoyl)glucosamine acyltransferase, EC 2.3.1.191
   (R)-3-Hydroxytetradecanoyl-[acyl-carrier protein] + UDP-3-O-(3-hydroxytetradecanoyl)-D-glucosamine => acyl carrier protein + H+ + UDP-2,3-bis(3-hydroxytetradecanoyl)glucosamine  (cytosol)
   Genes: G209_RS40635

28. Lipid A disaccaride synthase, EC 2.4.1.182
   2,3-Bis(3-hydroxytetradecanoyl)-beta-D-glucosaminyl 1-phosphate + UDP-2,3-bis(3-hydroxytetradecanoyl)glucosamine => H+ + Lipid A Disaccharide + UDP  (cytosol)
   Genes: WP_000741216.1 or G209_RS40650

29. Tetraacyldisaccharide 4kinase, EC 2.7.1.130
   ATP + Lipid A Disaccharide => ADP + H+ + 2,3,23-Tetrakis(beta-hydroxymyristoyl)-D-glucosaminyl-1,6-beta-D-glucosamine 1,4-bisphosphate  (cytosol)
   Genes: G209_RS27365 or WP_001748321.1

30. UDP-sugar hydrolase, EC 3.6.1.45
   H2O + UDP-2,3-bis(3-hydroxytetradecanoyl)glucosamine => 2 H+ + 2,3-Bis(3-hydroxytetradecanoyl)-beta-D-glucosaminyl 1-phosphate + UMP  (cytosol)
   Genes: G209_RS42355

Genes: G209_RS39535, WP_000525756.1, G209_RS27945, G209_RS49485, WP_000163973.1, G209_RS31845, WP_000448401.1, G209_RS39580, G209_RS39595, G209_RS40745, WP_000830106.1, G209_RS39590, G209_RS39565, G209_RS39545, G209_RS39540, G209_RS39600, G209_RS39555, WP_000011576.1, G209_RS27380, G209_RS40615, WP_000922422.1, G209_RS33390, G209_RS30940, WP_000741216.1, G209_RS40650, G209_RS39560, G209_RS32845, G209_RS27365, WP_001748321.1, G209_RS40635, WP_000595487.1, G209_RS40165, G209_RS42355